Transport, Outer Membrane Porin in an organism or community that the file does not name
Subsystem of SRR9275390.asm1 (Gibbons-Lab/2021_microbiome_course_data), a genome-scale metabolic model of an organism or community that the file does not name. It holds 77 reactions and 1 gene.
The model file names no subsystems; reactions are grouped by the subsystem or pathway that their identifiers have in BiGG, VMH, KEGG or MetaCyc, so a group may be only a fragment of its pathway.

1. 4-aminobutyrate transport via diffusion (extracellular to periplasm)
   4-Aminobutanoate [extracellular space] ⇌ 4-Aminobutanoate [periplasm]
   Rhea 35035, 35036; MetaNetX MNXR94993

2. N-Acetyl-D-glucosamine transport via diffusion (extracellular to periplasm)
   N-Acetyl-D-glucosamine [extracellular space] ⇌ N-Acetyl-D-glucosamine [periplasm]
   MetaNetX MNXR95252

3. Adenine transport via diffusion (extracellular to periplasm)
   Adenine [extracellular space] ⇌ Adenine [periplasm]
   MetaNetX MNXR95445

4. AEP transport via diffusion extracellular to periplasm
   2-Aminoethylphosphonate [extracellular space] ⇌ 2-Aminoethylphosphonate [periplasm]
   MetaNetX MNXR95499

5. Alpha-ketoglutarate transport via diffusion (extracellular to periplasm)
   2-Oxoglutarate [extracellular space] ⇌ 2-Oxoglutarate [periplasm]
   MetaNetX MNXR95663

6. L-alanine transport via diffusion (extracellular to periplasm)
   L-Alanine [extracellular space] ⇌ L-Alanine [periplasm]
   MetaNetX MNXR95706

7. GlcNAc-anhMurNAc transport via diffusion (extracellular to periplasm)
   N-Acetyl-D-glucosamine(anhydrous)N-Acetylmuramic acid [extracellular space] ⇌ N-Acetyl-D-glucosamine(anhydrous)N-Acetylmuramic acid [periplasm]
   MetaNetX MNXR95839

8. Arbutin transport via diffusion (extracellular to periplasm)
   Arbutin [extracellular space] → Arbutin [periplasm]
   Rhea 35023, 35024; MetaNetX MNXR95933

9. L-arabinose transport via diffusion (extracellular to periplasm)
   L-Arabinose [extracellular space] ⇌ L-Arabinose [periplasm]
   MetaNetX MNXR95913

10. L-arginine transport via diffusion (extracellular to periplasm)
   L-Arginine [extracellular space] ⇌ L-Arginine [periplasm]
   Rhea 32143, 32144; MetaNetX MNXR95951

11. L-asparagine transport via diffusion (extracellular to periplasm)
   L-Asparagine [extracellular space] ⇌ L-Asparagine [periplasm]
   MetaNetX MNXR96069

12. Arsenite transport via diffusion (extracellular to periplasm)
   Arsenite [extracellular space] ⇌ Arsenite [periplasm]
   MetaNetX MNXR96073

13. Beta-alanine transport via diffusion (extracellular to periplasm)
   Beta-Alanine [extracellular space] ⇌ Beta-Alanine [periplasm]
   MetaNetX MNXR95682

14. Cadmium (Cd+2) transport via diffusion (extracellular to periplasm)
   Cadmium [extracellular space] ⇌ Cadmium [periplasm]
   Rhea 28707, 28708; MetaNetX MNXR96499

15. Chitobiose transport via diffusion (extracellular to periplasm)
   N,N'-diacetylchitobiose [extracellular space] ⇌ N,N'-diacetylchitobiose [periplasm]
   MetaNetX MNXR138171

16. Citrate transport via diffusion (extracellular to periplasm)
   Citrate [extracellular space] ⇌ Citrate [periplasm]
   Rhea 33183, 33184; MetaNetX MNXR96756

17. Cellobiose transport transport via diffusion extracellular to periplasm
   Cellobiose [extracellular space] ⇌ Cellobiose [periplasm]
   MetaNetX MNXR96760

18. Chloride (Cl-1) transport via diffusion (extracellular to periplasm)
   Chloride [extracellular space] ⇌ Chloride [periplasm]
   Rhea 29823, 29824; MetaNetX MNXR96797

19. Chloramphenicol transport via diffusion (extracellular to periplasm)
   Chloramphenicol [extracellular space] ⇌ Chloramphenicol [periplasm]
   Rhea 35287, 35288; MetaNetX MNXR96808

20. CO2 transport via diffusion (extracellular to periplasm)
   CO2 [extracellular space] ⇌ CO2 [periplasm]
   Genes: none (spontaneous)
   MetaNetX MNXR96810

21. L-carnitine transport via diffusion (extracellular to periplasm)
   L-Carnitine [extracellular space] ⇌ L-Carnitine [periplasm]
   Rhea 34959, 34960; MetaNetX MNXR96906

22. 1,5-Diaminopentane transport via diffusion (extracellular to periplasm)
   1,5-Diaminopentane [extracellular space] ⇌ 1,5-Diaminopentane [periplasm]
   MetaNetX MNXR97147

23. Decanoate transport via diffusion (extracellular to periplasm)
   Decanoate (n-C10:0) [extracellular space] ⇌ Decanoate (n-C10:0) [periplasm]
   MetaNetX MNXR97181

24. D-serine transport via diffusion (extracellular to periplasm)
   D-Serine [extracellular space] ⇌ D-Serine [periplasm]
   Rhea 29455, 29456; MetaNetX MNXR97799

25. Ethanolamine transport via diffusion (extracellular)
   Ethanolamine [extracellular space] ⇌ Ethanolamine [periplasm]
   Rhea 32747, 32748; MetaNetX MNXR97974

26. Iron (II) transport via diffusion (extracellular to periplasm)
   Fe2+ [extracellular space] ⇌ Fe2+ [periplasm]
   Rhea 28486, 28487; MetaNetX MNXR99505

27. Iron (III) transport via diffusion (extracellular to periplasm)
   Iron (Fe3+) [extracellular space] ⇌ Iron (Fe3+) [periplasm]
   Rhea 34971, 34972; MetaNetX MNXR99522

28. Glycero-3-phosphocholine transport via diffusion (extracellular to periplasm)
   Sn-Glycero-3-phosphocholine [extracellular space] ⇌ Sn-Glycero-3-phosphocholine [periplasm]
   Rhea 32911, 32912; MetaNetX MNXR99874

29. Glycero-3-phosphoethanolamine transport via diffusion (extracellular to periplasm)
   Sn-Glycero-3-phosphoethanolamine [extracellular space] ⇌ Sn-Glycero-3-phosphoethanolamine [periplasm]
   MetaNetX MNXR99884

30. Glycero-3-phospho-1-inositol transport via diffusion (extracellular to periplasm)
   Sn-Glycero-3-phospho-1-inositol [extracellular space] ⇌ Sn-Glycero-3-phospho-1-inositol [periplasm]
   Rhea 32915, 32916; MetaNetX MNXR99888

31. Glycerophosphserine transport via diffusion (extracellular to periplasm)
   Glycerophosphoserine [extracellular space] ⇌ Glycerophosphoserine [periplasm]
   MetaNetX MNXR99893

32. D-galactose transport via diffusion (extracellular to periplasm)
   D-Galactose [extracellular space] ⇌ D-Galactose [periplasm]
   Rhea 34915, 34916; MetaNetX MNXR100025

33. L-glutamine transport via diffusion (extracellular to periplasm)
   L-Glutamine [extracellular space] ⇌ L-Glutamine [periplasm]
   MetaNetX MNXR100259

34. Glycine betaine transport via diffusion (extracellular to periplasm)
   Glycine betaine [extracellular space] ⇌ Glycine betaine [periplasm]
   Rhea 28943, 28944; MetaNetX MNXR100317

35. H2O transport via diffusion (extracellular to periplasm)
   H2O [extracellular space] ⇌ H2O [periplasm]
   Genes: none (spontaneous)
   Rhea 29667, 29668; MetaNetX MNXR98641

36. L-histidine transport via diffusion (extracellular to periplasm)
   L-Histidine [extracellular space] ⇌ L-Histidine [periplasm]
   MetaNetX MNXR100649

37. L-homoserine transport via diffusion (extracellular to periplasm)
   L-Homoserine [extracellular space] ⇌ L-Homoserine [periplasm]
   MetaNetX MNXR100678

38. Hexanoate transport via diffusion (extracellular to periplasm)
   Hexanoate (n-C6:0) [extracellular space] ⇌ Hexanoate (n-C6:0) [periplasm]
   MetaNetX MNXR100750

39. Citrate transport via diffusion extracellular to periplasm
   Isocitrate [extracellular space] ⇌ Isocitrate [periplasm]
   MetaNetX MNXR100788

40. L-alanyl-L-glutamate transport via diffusion (extracellular to periplasm)
   L-alanine-L-glutamate [extracellular space] ⇌ L-alanine-L-glutamate [periplasm]
   Rhea 35135, 35136; MetaNetX MNXR101005

41. Lactose transport via diffusion (extracellular to periplasm)
   Lactose [extracellular space] ⇌ Lactose [periplasm]
   MetaNetX MNXR101027

42. L-lysine transport via diffusion (extracellular to periplasm)
   L-Lysine [extracellular space] ⇌ L-Lysine [periplasm]
   MetaNetX MNXR101269

43. D-mannose transport via diffusion (extracellular to periplasm)
   D-Mannose [extracellular space] ⇌ D-Mannose [periplasm]
   MetaNetX MNXR101402

44. Methanol transport via diffusion (extracellular to periplasm)
   Methanol [extracellular space] ⇌ Methanol [periplasm]
   Genes: none (spontaneous)
   Rhea 34871, 34872; MetaNetX MNXR101464

45. D-methionine transport via diffusion (extracellular to periplasm)
   D-Methionine [extracellular space] ⇌ D-Methionine [periplasm]
   Rhea 34911, 34912; MetaNetX MNXR101473

46. Magnesium (Mg+2) transport via diffusion (extracellular to periplasm)
   Magnesium [extracellular space] ⇌ Magnesium [periplasm]
   Rhea 29827, 29828; MetaNetX MNXR101507

47. S-methyl-L-methionine transport via diffusion (extracellular to periplasm)
   S-Methyl-L-methionine [extracellular space] ⇌ S-Methyl-L-methionine [periplasm]
   MetaNetX MNXR101659

48. Ammonia transport via diffusion (extracellular to periplasm)
   Ammonium [extracellular space] ⇌ Ammonium [periplasm]
   Genes: none (spontaneous)
   Rhea 28747, 28748; MetaNetX MNXR101950

49. Nitrite transport via diffusion (extracellular to periplasm)
   Nitrite [extracellular space] ⇌ Nitrite [periplasm]
   Rhea 28983, 28984; MetaNetX MNXR101912

50. Nitrate transport via diffusion (extracellular to periplasm)
   Nitrate [extracellular space] ⇌ Nitrate [periplasm]
   Rhea 34923, 34924; MetaNetX MNXR101992

51. Oxygen transport via diffusion (extracellular to periplasm)
   O2 [extracellular space] ⇌ O2 [periplasm]
   Genes: none (spontaneous)
   MetaNetX MNXR102090

52. Octanoate transport via diffusion (extracellular to periplasm)
   Octanoate (n-C8:0) [extracellular space] ⇌ Octanoate (n-C8:0) [periplasm]
   Rhea 29759, 29760; MetaNetX MNXR99126

53. Ornithine transport via diffusion (extracellular to periplasm)
   Ornithine [extracellular space] ⇌ Ornithine [periplasm]
   MetaNetX MNXR102223

54. Phenethylacetaldehyde transport via diffusion (extracellular to periplasm)
   Phenylacetaldehyde [extracellular space] ⇌ Phenylacetaldehyde [periplasm]
   MetaNetX MNXR102312

55. Phenethylamine transport via diffusion (extracellular to periplasm)
   Phenethylamine [extracellular space] ⇌ Phenethylamine [periplasm]
   Rhea 29743, 29744; MetaNetX MNXR102462

56. L-phenylalanine transport via diffusion (extracellular to periplasm)
   L-Phenylalanine [extracellular space] ⇌ L-Phenylalanine [periplasm]
   Rhea 27950, 27951; MetaNetX MNXR102637

57. Propionate transport via diffusion
   Propionate (n-C3:0) [extracellular space] ⇌ Propionate (n-C3:0) [periplasm]
   MetaNetX MNXR103094

58. L-proline transport via diffusion (extracellular to periplasm)
   L-Proline [extracellular space] ⇌ L-Proline [periplasm]
   MetaNetX MNXR103213

59. Putrescine transport via diffusion (extracellular to periplasm)
   Putrescine [extracellular space] ⇌ Putrescine [periplasm]
   MetaNetX MNXR103339

60. Raffinose transport transport via diffusion extracellular to periplasm
   Raffinose [extracellular space] ⇌ Raffinose [periplasm]
   MetaNetX MNXR103418

61. Ribose transport via diffusion (extracellular to periplasm)
   D-Ribose [extracellular space] ⇌ D-Ribose [periplasm]
   MetaNetX MNXR104036

62. Selenate transport via diffusion (extracellular to periplasm)
   Selenate [extracellular space] ⇌ Selenate [periplasm]
   Rhea 34887, 34888; MetaNetX MNXR104327

63. L-serine transport via diffusion (extracellular to periplasm)
   L-Serine [extracellular space] ⇌ L-Serine [periplasm]
   Rhea 35031, 35032; MetaNetX MNXR104354

64. Shikimate transport via diffusion (extracellular to periplasm)
   Shikimate [extracellular space] ⇌ Shikimate [periplasm]
   MetaNetX MNXR104394

65. Selenite transport via diffusion (extracellular to periplasm)
   Selenite [extracellular space] ⇌ Selenite [periplasm]
   Rhea 34891, 34892; MetaNetX MNXR104325

66. Sulfite transport via diffusion (extracellular to periplasm)
   Sulfite [extracellular space] ⇌ Sulfite [periplasm]
   MetaNetX MNXR104460

67. Sulfate transport via diffusion (extracellular to periplasm)
   Sulfate [extracellular space] ⇌ Sulfate [periplasm]
   Rhea 34983, 34984; MetaNetX MNXR104469

68. Sucrose transport transport via diffusion (extracellular to periplasm)
   Sucrose [extracellular space] ⇌ Sucrose [periplasm]
   MetaNetX MNXR104641

69. Sucrose transport via permease
   Sucrose [periplasm] → Sucrose [cytosol]
   Genes: k141_18_62
   MetaNetX MNXR104641

70. Tetrathionate transport via diffusion extracellular to periplasm
   Tetrathionate [extracellular space] ⇌ Tetrathionate [periplasm]
   MetaNetX MNXR104796

71. Trehalose transport via diffusion (extracellular to periplasm)
   Trehalose [extracellular space] ⇌ Trehalose [periplasm]
   Rhea 17629, 17630; MetaNetX MNXR104933

72. L-tryptophan transport via diffusion (extracellular to periplasm)
   L-Tryptophan [extracellular space] ⇌ L-Tryptophan [periplasm]
   MetaNetX MNXR104949

73. L-tyrosine transport via diffusion (extracellular to periplasm)
   L-Tyrosine [extracellular space] ⇌ L-Tyrosine [periplasm]
   MetaNetX MNXR105002

74. Uric acid transport
   Urate [extracellular space] ⇌ Urate [periplasm]

75. Uracil transport via diffusion (extracellular to periplasm)
   Uracil [extracellular space] ⇌ Uracil [periplasm]
   Rhea 27318, 27319; MetaNetX MNXR105147

76. Xanthine transport via diffusion (extracellular to periplasm)
   Xanthine [extracellular space] ⇌ Xanthine [periplasm]
   MetaNetX MNXR105226

77. D-xylose transport via diffusion (extracellular to periplasm)
   D-Xylose [extracellular space] ⇌ D-Xylose [periplasm]
   MetaNetX MNXR105270